# Phospholipid Biosynthesis CL(14:0/19:0cycw7/14:0/19:0cycw7) (SMP0630013)

Organism: Bacteroides pyogenes DSM 20611 = JCM 6294
Category: Metabolite Pathway / Metabolic
Propagated by homology from SMP0001067

## Summary
Phospholipids are membrane components in E. coli. The major phospholipids of E. coli are phosphatidylethanolamine, phosphatidylglycerol, and cardiolipin. All phospholipids contain sn-glycerol-3-phosphate esterified with fatty acids at the sn-1 and sn-2 positions. The reaction starts from a glycerone phosphate (dihydroxyacetone phosphate) produced in glycolysis. The glycerone phosphate is transformed into an sn-glycerol 3-phosphate (glycerol 3 phosphate) by NADPH-driven glycerol-3-phosphate dehydrogenase. sn-Glycerol 3-phosphate is transformed to a 1-acyl-sn-glycerol 3-phosphate (lysophosphatidic acid). This can be achieved by an sn-glycerol-3-phosphate acyltransferase that interacts either with a long-chain acyl-CoA or with an acyl-[acp]. The 1-acyl-sn-glycerol 3-phosphate is transformed into a 1,2-diacyl-sn-glycerol 3-phosphate (phosphatidic acid) through a 1-acylglycerol-3-phosphate O-acyltransferase. This compound is then converted into a CPD-diacylglycerol through a CTP phosphatidate cytididyltransferase. CPD-diacylglycerol can be transformed either into an L-1-phosphatidylserine or an L-1-phosphatidylglycerol-phosphate through a phosphatidylserine synthase or a phosphatidylglycerophosphate synthase, respectively. The L-1-phosphatidylserine transforms into L-1-phosphatidylethanolamine through a phosphatidylserine decarboxylase. On the other hand, L-1-phosphatidylglycerol-phosphate gets transformed into an L-1-phosphatidyl-glycerol through a phosphatidylglycerophosphatase. These 2 products combine to produce a cardiolipin and an ethanolamine. The L-1 phosphatidyl-glycerol can also interact with cardiolipin synthase resulting in a glycerol and a cardiolipin.

## Proteins
Glycerol-3-phosphate dehydrogenase; 1-acyl-sn-glycerol-3-phosphate acyltransferase; Phosphatidate cytidylyltransferase; Cardiolipin synthase; Uncharacterized protein; Phosphatidylglycerophosphatase A; Pyruvate dehydrogenase

## Genes in the diagram
JCM6294_1652, JCM6294_1973, JCM6294_201, JCM6294_2062, JCM6294_2426, JCM6294_1084, JCM6294_2904, JCM6294_2632, JCM6294_665, JCM6294_3600

## Metabolites
11,12-Methyleneoctadecanoyl-CoA; acyl-[acp] ; a holo-[acyl-carrier protein]; Carbon dioxide; CDP-DG(14:0/19:0cycw7); CL(14:0/19:0cycw7/14:0/19:0cycw7); Coenzyme A; Cytidine monophosphate; Cytidine triphosphate; Dihydroxyacetone phosphate; Ethanolamine; Glycerol; Glycerol 3-phosphate; Hydrogen Ion; L-Serine; LysoPA(14:0/0:0); NADP; NADPH; PA(14:0/19:0cycw7); PE(14:0/19:0cycw7); PG(14:0/19:0cycw7); PGP(14:0/19:0cycw7); Phosphate; Protein; PS(14:0/19:0cycw7); Pyrophosphate; Tetradecanoyl-CoA ; Water

## Reactions among these elements
1. 2 PG(14:0/19:0cycw7) => Glycerol + CL(14:0/19:0cycw7/14:0/19:0cycw7); catalysed by cardiolipin synthase